One subsystem of AGORA2 Escherichia coli DEC8C, a genome-scale metabolic model of Escherichia coli DEC8C, version 2.01: 18 reactions and 31 genes.

- 3,4-Dihydroxymandelaldehyde + proton + Nicotinamide adenine dinucleotide - reduced <-> 3,4-Dihydroxyphenylethyleneglycol + Nicotinamide adenine dinucleotide in the cytosol. 3, 4-Dihydroxyphenylethyleneglycol:NAD+ Oxidoreductase (EC 1.1.1.1), encoded by WP_000737339.1 or ECDEC8C_RS29285 or WP_001345756.1 or ECDEC8C_RS02560 or ECDEC8C_RS09865 or ECDEC8C_RS25705.
- 3-Hydroxyphenylacetate + proton + Nicotinamide adenine dinucleotide - reduced + O2 -> (3,4-dihydroxyphenyl)acetate + Water + Nicotinamide adenine dinucleotide in the cytosol. 3-Hydroxyphenylacetate,NADH:oxygen oxidoreductase (3-hydroxylating) (EC 1.14.13.3), encoded by ECDEC8C_RS00325.
- (3,4-dihydroxyphenyl)acetate + O2 -> 5-Carboxymethyl-2-hydroxymuconate semialdehyde + proton in the cytosol. 3,4-dihydroxyphenylacetate 2,3-dioxygenase (EC 1.13.11.15), encoded by (ECDEC8C_RS00355 or WP_000516990.1) or (WP_000516990.1 or ECDEC8C_RS00355).
- 5-Carboxymethyl-2-hydroxymuconate semialdehyde + Water + Nicotinamide adenine dinucleotide -> 5-Carboxymethyl-2-hydroxymuconate + 2 proton + Nicotinamide adenine dinucleotide - reduced in the cytosol. 4 carboxy 2 hydroxymuconate 6 semialdehyde dehydrogenase (EC 1.1.1.312), encoded by ECDEC8C_RS00360 or WP_000757512.1.
- 5-Carboxymethyl-2-hydroxymuconate <-> 5-Carboxy-2-oxohept-3-enedioate in the cytosol. 5 carboxymethyl 2 hydroxymuconate delta isomerase (EC 5.3.3.10), encoded by ECDEC8C_RS00350.
- 5-Carboxy-2-oxohept-3-enedioate + proton -> 2-Hydroxyhepta-2-4-dienedioate + Carbon dioxide in the cytosol. 5 carboxy 2 oxohept 3 enedioate decarboxylation (EC 4.1.1.68), encoded by ECDEC8C_RS00365.
- 2-Hydroxyhepta-2-4-dienedioate <-> 2-Oxohept-3-ene-1,7-dioate in the cytosol. 2-hydroxyhepta-2,4-diene-1,7-dioate isomerase (EC 4.1.1.68), encoded by ECDEC8C_RS00365 or WP_000679090.1.
- 2-Oxohept-3-ene-1,7-dioate + Water -> 2,4-Dihydroxyhept-2-enedioate in the cytosol. 2-oxo-hept-3-ene-1,7-dioate hydratase (EC 4.2.1.-), encoded by ECDEC8C_RS00345 or WP_000459750.1.
- 2,4-Dihydroxyhept-2-enedioate -> Pyruvate + Succinic semialdehyde in the cytosol. 2,4-dihydroxyhept-2-ene-1,7-dioic acid aldolase (EC 4.1.2.52), encoded by ECDEC8C_RS00340 or WP_000431702.1.
- L-Arogenate + Nicotinamide adenine dinucleotide <-> Carbon dioxide + Nicotinamide adenine dinucleotide - reduced + L-tyrosine in the cytosol. Arogenate dehydrogenase (NAD+) (EC 1.3.1.43), encoded by 868172.3.3874_10_23.peg.
- S-Adenosyl-L-methionine + Nicotinamide adenine dinucleotide phosphate - reduced + L-tyrosine <-> 5-Deoxyadenosine + proton + Iminoglycine + L-methionine + Nicotinamide adenine dinucleotide phosphate + p-Cresol in the cytosol. 2-iminoacetate synthase, encoded by 868172.3.5542.peg.
- 2-Oxoglutarate + L-tyrosine <-> 3-(4-hydroxyphenyl)pyruvate + L-glutamate in the cytosol. Tyrosine Transaminase (EC 2.6.1.1, 2.6.1.5, 2.6.1.57, 2.6.1.9), encoded by 868172.3.1248_16_21.peg or 868172.3.1248_16_21.peg or 868172.3.2271_21.peg or 868172.3.2272_21.peg or 868172.3.3244_20.peg or 868172.3.50_21.peg or 868172.3.5652_16.peg.
- 2 3-(4-hydroxyphenyl)pyruvate + O2 -> 2 4-hydroxyphenylacetate + 2 Carbon dioxide in the cytosol. 4-Hydroxyphenylpyruvate:oxygen oxidoreductase (decarboxylating), encoded by WP_000815356.1.
- 4-hydroxyphenylacetate + proton + Nicotinamide adenine dinucleotide - reduced + O2 -> (3,4-dihydroxyphenyl)acetate + Water + Nicotinamide adenine dinucleotide in the cytosol. 4-hydroxyphenylacetate,nadh[c]:oxygen oxidoreductase (3-hydroxylating) (EC 1.14.13.3), encoded by ECDEC8C_RS00325.
- Maleylpyruvate <-> 3-Fumarylpyruvate in the cytosol. 3-Maleylpyruvate cis-trans-isomerase, encoded by WP_000861334.1 or WP_000969392.1.
- Nicotinamide adenine dinucleotide + Prephenate -> 3-(4-hydroxyphenyl)pyruvate + Carbon dioxide + Nicotinamide adenine dinucleotide - reduced in the cytosol. prephenate dehydrogenase (EC 1.3.1.12), encoded by 868172.3.3874_10_23.peg.
- Nicotinamide adenine dinucleotide phosphate + Prephenate -> 3-(4-hydroxyphenyl)pyruvate + Carbon dioxide + Nicotinamide adenine dinucleotide phosphate - reduced in the cytosol. PrephenateNADP+ oxidoreductase(decarboxylating) (EC 1.3.1.13), encoded by ECDEC8C_RS19555.
- Water + O2 + Tyramine -> (4-hydroxyphenyl)acetaldehyde + Hydrogen peroxide + Ammonium in the cytosol. Tyramine:Oxygen Oxidoreductase (Deaminating) (Flavin-Containing) (Cytosol) (EC 1.4.3.21, 1.4.3.4, 1.4.9.2, 1.4.99.4), encoded by ECDEC8C_RS11190.

Genes: 868172.3.5542.peg, WP_000737339.1, ECDEC8C_RS29285, WP_001345756.1, ECDEC8C_RS02560, ECDEC8C_RS09865, ECDEC8C_RS25705, WP_000815356.1, ECDEC8C_RS00325, ECDEC8C_RS00360, WP_000757512.1, ECDEC8C_RS00365, ECDEC8C_RS00350, ECDEC8C_RS00340, WP_000431702.1, ECDEC8C_RS00355, WP_000516990.1, WP_000679090.1, 868172.3.3874_10_23.peg, WP_000861334.1, WP_000969392.1, ECDEC8C_RS00345, WP_000459750.1, ECDEC8C_RS19555, ECDEC8C_RS11190, 868172.3.1248_16_21.peg, 868172.3.2271_21.peg, 868172.3.2272_21.peg, 868172.3.3244_20.peg, 868172.3.50_21.peg, 868172.3.5652_16.peg

Subsystem: Tyrosine metabolism